Terpenoid backbone biosynthesis in Bacteroides intestinalis DSM 17393
Subsystem of . (ModelSEED/MicrobiomeNotebooks), a genome-scale metabolic model of Bacteroides intestinalis DSM 17393. It holds 13 reactions and 9 genes.
The model file names no subsystems; reactions are grouped by the subsystem or pathway that their identifiers have in BiGG, VMH, KEGG or MetaCyc, so a group may be only a fragment of its pathway.

1. dimethyallyl diphosphate:NADP+ oxidoreductase, EC 1.17.1.2
   NADPH + H+ + 1-Hydroxy-2-methyl-2-butenyl 4-diphosphate => H2O + NADP + DMAPP  (cytosol)
   Genes: NONHGB_23240

2. Isopentenyl-diphosphate delta3-delta2-isomerase, EC 5.3.3.2
   Isopentenyldiphosphate <=> DMAPP  (cytosol)
   Genes: NONHGB_00490 or NONHGB_10060

3. Dimethylallyl-diphosphate:isopentenyl-diphosphate, EC 2.5.1.1
   Isopentenyldiphosphate + DMAPP => Geranyldiphosphate + PPi + H+  (cytosol)

4. Geranyl-diphosphate:isopentenyl-diphosphate geranyltrans-transferase, EC 2.5.1.10
   Isopentenyldiphosphate + Geranyldiphosphate => PPi + H+ + Farnesyldiphosphate  (cytosol)

5. trans,trans-Farnesyl-diphosphate:isopentenyl-diphosphate farnesyltranstransferase, EC 2.5.1.29
   Isopentenyldiphosphate + Farnesyldiphosphate => PPi + H+ + Geranylgeranyl diphosphate  (cytosol)
   Genes: NONHGB_23220

6. (2E,6E)-farnesyl-diphosphate:isopentenyl-diphosphate farnesyltranstransferase (adding 5 isopentenyl units), EC 2.5.1.90
   5 Isopentenyldiphosphate + Farnesyldiphosphate => 5 PPi + 5 H+ + Farnesylfarnesylgeraniol  (cytosol)
   Genes: NONHGB_04500

7. 1-Deoxy-D-xylulose-5-phosphate isomeroreductase, EC 1.1.1.267
   NADP + 2-C-methyl-D-erythritol4-phosphate <=> NADPH + H+ + 1-deoxy-D-xylulose5-phosphate  (cytosol)
   Genes: NONHGB_22870

8. 1-hydroxy-2-methyl-2-(E)-butenyl 4-diphosphate reductase (dmpp), EC 1.17.1.2
   NADH + H+ + 1-Hydroxy-2-methyl-2-butenyl 4-diphosphate => H2O + NAD + DMAPP  (cytosol)
   Genes: NONHGB_23240 or NONHGB_23240

9. isopentenyl-diphosphate:NAD+ oxidoreductase, EC 1.17.1.2
   NADH + H+ + 1-Hydroxy-2-methyl-2-butenyl 4-diphosphate => H2O + NAD + Isopentenyldiphosphate  (cytosol)
   Genes: NONHGB_23240

10. CTP: 2-C-Methyl-D-erythritol 4-phosphate cytidylyltransferase, EC 2.7.7.60
   CTP + 2-C-methyl-D-erythritol4-phosphate => PPi + 4--cytidine5-diphospho-2-C-methyl-D-erythritol  (cytosol)
   Genes: NONHGB_00855

11. ATP:4-(Cytidine 5'-diphospho)-2-C-methyl-D-erythritol 2-phosphotransferase, EC 2.7.1.148
   ATP + 4--cytidine5-diphospho-2-C-methyl-D-erythritol => ADP + H+ + 2-phospho-4--cytidine5-diphospho-2-C-methyl-D-erythritol  (cytosol)
   Genes: NONHGB_19015

12. 2-Phospho-4-(cytidine 5'-diphospho)-2-C-methyl-D-erythritol CMP-lyase (cyclizing), EC 4.6.1.12
   2-phospho-4--cytidine5-diphospho-2-C-methyl-D-erythritol <=> CMP + 2-C-methyl-D-erythritol2-4-cyclodiphosphate  (cytosol)
   Genes: NONHGB_01130

13. isopentenyl-diphosphate:NAD(P)+ oxidoreductase, EC 1.17.1.2
   NADPH + H+ + 1-Hydroxy-2-methyl-2-butenyl 4-diphosphate => H2O + NADP + Isopentenyldiphosphate  (cytosol)
   Genes: NONHGB_23240 or NONHGB_23240

Genes: NONHGB_23240, NONHGB_23220, NONHGB_22870, NONHGB_00490, NONHGB_10060, NONHGB_01130, NONHGB_19015, NONHGB_00855, NONHGB_04500